A KEGG organism pathway
Organism: Thalassotalea sp. PS06 (Prokaryotes > Bacteria > other Gammaproteobacteria > Thalassotalea)
The steps and any description are KEGG's general ones. This genome's genes are matched to them by orthology.

Reaction sequence 1:
Step 1: Pyruvate + Thiamin diphosphate => 2-(alpha-Hydroxyethyl)thiamine diphosphate. Pyruvate + Thiamin diphosphate <=> 2-(alpha-Hydroxyethyl)thiamine diphosphate + CO2 (R00014, EC 1.2.4.1). Catalysed by pyruvate dehydrogenase E1 component: aceE (FNC98_02785).
Step 2: 2-(alpha-Hydroxyethyl)thiamine diphosphate + Enzyme N6-(lipoyl)lysine <=> [Dihydrolipoyllysine-residue acetyltransferase] S-acetyldihydrolipoyllysine + Thiamin diphosphate (R03270, EC 1.2.4.1). Catalysed by pyruvate dehydrogenase E1 component: aceE.
Step 3: [Dihydrolipoyllysine-residue acetyltransferase] S-acetyldihydrolipoyllysine => Acetyl-CoA + Enzyme N6-(dihydrolipoyl)lysine. Acetyl-CoA + Enzyme N6-(dihydrolipoyl)lysine <=> CoA + [Dihydrolipoyllysine-residue acetyltransferase] S-acetyldihydrolipoyllysine (R02569, EC 2.3.1.12). Catalysed by pyruvate dehydrogenase E2 component (dihydrolipoyllysine-residue acetyltransferase): aceF (FNC98_02790).
Alternative to steps 1-3: Pyruvate => Acetyl-CoA. Pyruvate + CoA + NAD+ <=> Acetyl-CoA + CO2 + NADH + H+ (R00209, EC 1.2.1.104). Catalysed by pyruvate dehydrogenase E1 component: aceE; dihydrolipoyl dehydrogenase: lpdA (FNC98_02795); pyruvate dehydrogenase E2 component (dihydrolipoyllysine-residue acetyltransferase): aceF.
Step 4: Enzyme N6-(dihydrolipoyl)lysine <=> Enzyme N6-(lipoyl)lysine. Enzyme N6-(dihydrolipoyl)lysine + NAD+ <=> Enzyme N6-(lipoyl)lysine + NADH + H+ (R07618, EC 1.8.1.4). Catalysed by dihydrolipoyl dehydrogenase: lpdA.

Reaction sequence 2:
Step 1: Octanoyl-[acp] => [Lipoyl-carrier protein E2]-N6-octanoyl-L-lysine. Octanoyl-[acp] + Lipoyl-carrier protein E2 <=> [Lipoyl-carrier protein E2]-N6-octanoyl-L-lysine + Acyl-carrier protein (R12427, EC 2.3.1.181). Catalysed by lipoyl(octanoyl) transferase: lipB (FNC98_05415).
Step 2: [Lipoyl-carrier protein E2]-N6-octanoyl-L-lysine => Enzyme N6-(dihydrolipoyl)lysine. [Lipoyl-carrier protein E2]-N6-octanoyl-L-lysine + [Fe-S] cluster scaffold protein carrying a [4Fe-4S]2+ cluster + 2 S-Adenosyl-L-methionine + 2 Reduced [2Fe-2S] ferredoxin + 8 H+ <=> Enzyme N6-(dihydrolipoyl)lysine + [Fe-S] cluster scaffold protein + 2 Hydrogen sulfide + 4 Fe2+ + 2 L-Methionine + 2 5'-Deoxyadenosine + 2 Oxidized [2Fe-2S] ferredoxin (R12423, EC 2.8.1.8). Catalysed by lipoyl synthase: lipA (FNC98_05410).
Step 3: From the substrate of step 1: Octanoyl-[acp] => [Glycine cleavage system H]-N6-octanoyl-L-lysine. Octanoyl-[acp] + Glycine cleavage system H <=> [Glycine cleavage system H]-N6-octanoyl-L-lysine + Acyl-carrier protein (R12428, EC 2.3.1.181). Catalysed by lipoyl(octanoyl) transferase: lipB.
Step 4: [Glycine cleavage system H]-N6-octanoyl-L-lysine => Dihydrolipoylprotein. [Glycine cleavage system H]-N6-octanoyl-L-lysine + [Fe-S] cluster scaffold protein carrying a [4Fe-4S]2+ cluster + 2 S-Adenosyl-L-methionine + 2 Reduced [2Fe-2S] ferredoxin + 8 H+ <=> Dihydrolipoylprotein + [Fe-S] cluster scaffold protein + 2 Hydrogen sulfide + 4 Fe2+ + 2 L-Methionine + 2 5'-Deoxyadenosine + 2 Oxidized [2Fe-2S] ferredoxin (R12424, EC 2.8.1.8). Catalysed by lipoyl synthase: lipA.

Reaction sequence 3:
Step 1: Glycine + Lipoylprotein <=> [Protein]-S8-aminomethyldihydrolipoyllysine + CO2 (R03425, EC 1.4.4.2). Catalysed by glycine cleavage system P protein (glycine dehydrogenase): gcvP (FNC98_12760).
Step 2: [Protein]-S8-aminomethyldihydrolipoyllysine + Tetrahydrofolate <=> Dihydrolipoylprotein + 5,10-Methylenetetrahydrofolate + Ammonia (R04125, EC 2.1.2.10). Catalysed by glycine cleavage system T protein (aminomethyltransferase): gcvT (FNC98_12770).
Step 3: Dihydrolipoylprotein <=> Lipoylprotein. Dihydrolipoylprotein + NAD+ <=> Lipoylprotein + NADH + H+ (R03815, EC 1.8.1.4). Catalysed by dihydrolipoyl dehydrogenase: lpdA.
Step 4: From the substrate of step 2: Glycine + Tetrahydrofolate => Ammonia + 5,10-Methylenetetrahydrofolate. Glycine + Tetrahydrofolate + NAD+ <=> 5,10-Methylenetetrahydrofolate + Ammonia + CO2 + NADH + H+ (R01221, EC 1.4.1.27). Catalysed by glycine cleavage system P protein (glycine dehydrogenase): gcvP; dihydrolipoyl dehydrogenase: lpdA; glycine cleavage system T protein (aminomethyltransferase): gcvT; glycine cleavage system H protein: gcvH (FNC98_12765).

Further reactions:
Links Enzyme N6-(dihydrolipoyl)lysine + 2-Methylpropanoyl-CoA and [Dihydrolipoyllysine-residue (2-methylpropanoyl)transferase] S-(2-methylpropanoyl)dihydrolipoyllysine. 2-Methylpropanoyl-CoA + Enzyme N6-(dihydrolipoyl)lysine <=> CoA + [Dihydrolipoyllysine-residue (2-methylpropanoyl)transferase] S-(2-methylpropanoyl)dihydrolipoyllysine (R02662, EC 2.3.1.168). Catalysed by 2-oxoisovalerate dehydrogenase E2 component (dihydrolipoyl transacylase): FNC98_06925.
Links Enzyme N6-(dihydrolipoyl)lysine + (S)-2-Methylbutanoyl-CoA and [Dihydrolipoyllysine-residue (2-methylpropanoyl)transferase] S-(2-methylbutanoyl)dihydrolipoyllysine. (S)-2-Methylbutanoyl-CoA + Enzyme N6-(dihydrolipoyl)lysine <=> CoA + [Dihydrolipoyllysine-residue (2-methylpropanoyl)transferase] S-(2-methylbutanoyl)dihydrolipoyllysine (R03174, EC 2.3.1.168). Catalysed by 2-oxoisovalerate dehydrogenase E2 component (dihydrolipoyl transacylase): FNC98_06925.
Links Enzyme N6-(dihydrolipoyl)lysine + 3-Methylbutanoyl-CoA and [Dihydrolipoyllysine-residue (2-methylpropanoyl)transferase] S-(3-methylbutanoyl)dihydrolipoyllysine. 3-Methylbutanoyl-CoA + Enzyme N6-(dihydrolipoyl)lysine <=> CoA + [Dihydrolipoyllysine-residue (2-methylpropanoyl)transferase] S-(3-methylbutanoyl)dihydrolipoyllysine (R04097, EC 2.3.1.168). Catalysed by 2-oxoisovalerate dehydrogenase E2 component (dihydrolipoyl transacylase): FNC98_06925.
2-Oxoglutarate + Thiamin diphosphate => 3-Carboxy-1-hydroxypropyl-ThPP. 2-Oxoglutarate + Thiamin diphosphate <=> 3-Carboxy-1-hydroxypropyl-ThPP + CO2 (R00621, EC 1.2.4.2). Catalysed by 2-oxoglutarate dehydrogenase E1 component: FNC98_09265.
3-Carboxy-1-hydroxypropyl-ThPP + Enzyme N6-(lipoyl)lysine <=> [Dihydrolipoyllysine-residue succinyltransferase] S-succinyldihydrolipoyllysine + Thiamin diphosphate (R03316, EC 1.2.4.2). Catalysed by 2-oxoglutarate dehydrogenase E1 component: FNC98_09265.
Links Thiamin diphosphate + 3-Methyl-2-oxobutanoic acid and 2-Methyl-1-hydroxypropyl-ThPP. 3-Methyl-2-oxobutanoic acid + Thiamin diphosphate <=> 2-Methyl-1-hydroxypropyl-ThPP + CO2 (R07599, EC 1.2.4.4). Catalysed by 2-oxoisovalerate dehydrogenase E1 component subunit alpha: FNC98_06915; 2-oxoisovalerate dehydrogenase E1 component subunit beta: FNC98_06920.
Links 2-Methyl-1-hydroxypropyl-ThPP + Enzyme N6-(lipoyl)lysine and Thiamin diphosphate + [Dihydrolipoyllysine-residue (2-methylpropanoyl)transferase] S-(2-methylpropanoyl)dihydrolipoyllysine. 2-Methyl-1-hydroxypropyl-ThPP + Enzyme N6-(lipoyl)lysine <=> [Dihydrolipoyllysine-residue (2-methylpropanoyl)transferase] S-(2-methylpropanoyl)dihydrolipoyllysine + Thiamin diphosphate (R07600, EC 1.2.4.4). Catalysed by 2-oxoisovalerate dehydrogenase E1 component subunit alpha: FNC98_06915; 2-oxoisovalerate dehydrogenase E1 component subunit beta: FNC98_06920.
Links Thiamin diphosphate + 4-Methyl-2-oxopentanoate and 3-Methyl-1-hydroxybutyl-ThPP. 4-Methyl-2-oxopentanoate + Thiamin diphosphate <=> 3-Methyl-1-hydroxybutyl-ThPP + CO2 (R07601, EC 1.2.4.4). Catalysed by 2-oxoisovalerate dehydrogenase E1 component subunit alpha: FNC98_06915; 2-oxoisovalerate dehydrogenase E1 component subunit beta: FNC98_06920.
Links 3-Methyl-1-hydroxybutyl-ThPP + Enzyme N6-(lipoyl)lysine and Thiamin diphosphate + [Dihydrolipoyllysine-residue (2-methylpropanoyl)transferase] S-(3-methylbutanoyl)dihydrolipoyllysine. 3-Methyl-1-hydroxybutyl-ThPP + Enzyme N6-(lipoyl)lysine <=> [Dihydrolipoyllysine-residue (2-methylpropanoyl)transferase] S-(3-methylbutanoyl)dihydrolipoyllysine + Thiamin diphosphate (R07602, EC 1.2.4.4). Catalysed by 2-oxoisovalerate dehydrogenase E1 component subunit alpha: FNC98_06915; 2-oxoisovalerate dehydrogenase E1 component subunit beta: FNC98_06920.
Links Thiamin diphosphate + (S)-3-Methyl-2-oxopentanoic acid and 2-Methyl-1-hydroxybutyl-ThPP. (S)-3-Methyl-2-oxopentanoic acid + Thiamin diphosphate <=> 2-Methyl-1-hydroxybutyl-ThPP + CO2 (R07603, EC 1.2.4.4). Catalysed by 2-oxoisovalerate dehydrogenase E1 component subunit alpha: FNC98_06915; 2-oxoisovalerate dehydrogenase E1 component subunit beta: FNC98_06920.
Links 2-Methyl-1-hydroxybutyl-ThPP + Enzyme N6-(lipoyl)lysine and Thiamin diphosphate + [Dihydrolipoyllysine-residue (2-methylpropanoyl)transferase] S-(2-methylbutanoyl)dihydrolipoyllysine. 2-Methyl-1-hydroxybutyl-ThPP + Enzyme N6-(lipoyl)lysine <=> [Dihydrolipoyllysine-residue (2-methylpropanoyl)transferase] S-(2-methylbutanoyl)dihydrolipoyllysine + Thiamin diphosphate (R07604, EC 1.2.4.4). Catalysed by 2-oxoisovalerate dehydrogenase E1 component subunit alpha: FNC98_06915; 2-oxoisovalerate dehydrogenase E1 component subunit beta: FNC98_06920.
[Dihydrolipoyllysine-residue succinyltransferase] S-glutaryldihydrolipoyllysine => Enzyme N6-(dihydrolipoyl)lysine + Glutaryl-CoA. Glutaryl-CoA + Enzyme N6-(dihydrolipoyl)lysine <=> CoA + [Dihydrolipoyllysine-residue succinyltransferase] S-glutaryldihydrolipoyllysine (R02571, EC 2.3.1.61). Catalysed by 2-oxoglutarate dehydrogenase E2 component (dihydrolipoamide succinyltransferase): odhB (FNC98_09260).
[Dihydrolipoyllysine-residue succinyltransferase] S-succinyldihydrolipoyllysine => Succinyl-CoA + Enzyme N6-(dihydrolipoyl)lysine. Succinyl-CoA + Enzyme N6-(dihydrolipoyl)lysine <=> CoA + [Dihydrolipoyllysine-residue succinyltransferase] S-succinyldihydrolipoyllysine (R02570, EC 2.3.1.61). Catalysed by 2-oxoglutarate dehydrogenase E2 component (dihydrolipoamide succinyltransferase): odhB.

This pathway is Lipoic acid metabolism - Thalassotalea sp. PS06.
KEGG pathway thap00785
Class: Metabolism > Metabolism of cofactors and vitamins

Modules complete in this genome:
Glycine cleavage system (M00621)
Pyruvate oxidation, pyruvate => acetyl-CoA (M00307)
Lipoic acid biosynthesis, plants and bacteria, octanoyl-ACP => dihydrolipoyl-E2/H (M00881)
